One subsystem of B_wexlerae (DriesClose/Validation-PaRMMoSaHN), a genome-scale metabolic model of an organism or community that the file does not name: 24 reactions and 7 genes.

reaction | equation | compartment | EC | gene rule | PMID
acetyl-CoA:oxaloacetate C-acetyltransferase (thioester-hydrolysing) | H2O + Acetyl-CoA + Oxaloacetate → H+ + CoA + Citrate | cytosol | 2.3.3.3, 2.3.3.16, 2.3.3.1, 4.1.3.7 | KMAKEL_18010 | -
citrate hydroxymutase | Citrate ⇌ Isocitrate | cytosol | 4.2.1.3, 4.2.1.4 | KMAKEL_11535 | -
Isocitrate:NADP+ oxidoreductase (decarboxylating) | NADP + Isocitrate → CO2 + 2-Oxoglutarate + NADPH | cytosol | 1.1.1.42 | KMAKEL_16150 | -
Isocitrate:NADP+ oxidoreductase (decarboxylating) | NADP + Isocitrate ⇌ H+ + NADPH + Oxalosuccinate | cytosol | 1.1.1.42 | KMAKEL_16150 | -
oxalosuccinate carboxy-lyase (2-oxoglutarate-forming) | H+ + Oxalosuccinate → CO2 + 2-Oxoglutarate | cytosol | 1.1.1.42 | KMAKEL_16150 | -
Isocitrate:NADP+ oxidoreductase | NADP + D-threo-Isocitric acid ⇌ H+ + NADPH + Oxalosuccinate | cytosol | 1.1.1.42 | KMAKEL_16150 | -
Isocitrate:NADP+ oxidoreductase | NADP + D-erythro-Isocitric acid ⇌ H+ + NADPH + Oxalosuccinate | cytosol | 1.1.1.42 | KMAKEL_16150 | -
isocitrate hydro-lyase (cis-aconitate-forming) | Isocitrate ⇌ H2O + cis-Aconitate | cytosol | 4.2.1.3, 4.2.1.4 | KMAKEL_11535 | -
citrate hydro-lyase (cis-aconitate-forming) | Citrate ⇌ H2O + cis-Aconitate | cytosol | 4.2.1.3, 4.2.1.4 | KMAKEL_11535 | -
isocitrate hydro-lyase (cis-aconitate-forming) | D-threo-Isocitric acid ⇌ H2O + cis-Aconitate | cytosol | 4.2.1.3, 4.2.1.4 | KMAKEL_11535 | -
isocitrate hydro-lyase (cis-aconitate-forming) | D-erythro-Isocitric acid ⇌ H2O + cis-Aconitate | cytosol | 4.2.1.3, 4.2.1.4 | KMAKEL_11535 | -
citrate hydroxymutase | Citrate ⇌ D-threo-Isocitric acid | cytosol | 4.2.1.3, 4.2.1.4 | KMAKEL_11535 | -
Isocitrate:NADP+ oxidoreductase (decarboxylating) | NADP + D-threo-Isocitric acid → CO2 + 2-Oxoglutarate + NADPH | cytosol | 1.1.1.42 | KMAKEL_16150 | -
citrate hydroxymutase | Citrate ⇌ D-erythro-Isocitric acid | cytosol | 4.2.1.3, 4.2.1.4 | KMAKEL_11535 | -
Isocitrate:NADP+ oxidoreductase (decarboxylating) | NADP + D-erythro-Isocitric acid → CO2 + 2-Oxoglutarate + NADPH | cytosol | 1.1.1.42 | KMAKEL_16150 | -
(S)-malate hydro-lyase (fumarate-forming) | L-Malate ⇌ H2O + Fumarate | cytosol | 4.2.1.2 | KMAKEL_05965 | -
fumarate reductase | Fumarate + Menaquinol 8 → Succinate + Menaquinone 8 | cytosol | 1.3.5.1 | (KMAKEL_05360 or KMAKEL_16890) and KMAKEL_10790 | -
Succinate:CoA ligase (ADP-forming) | ATP + CoA + Succinate ⇌ Phosphate + ADP + Succinyl-CoA | cytosol | 6.2.1.5 | - | -
fumarate reductase complex (i.e. FRD, involved in anaerobic respiration, repressed in aerobic respiration) | Succinate + Ubiquinone-8 → Fumarate + Ubiquinol-8 | cytosol | 1.3.5.1 | KMAKEL_05360 or KMAKEL_16890 | -
fumarate reductase | Fumarate + 2-Demethylmenaquinol 8 → Succinate + 2-Demethylmenaquinone 8 | cytosol | 1.3.5.1 | (KMAKEL_05360 or KMAKEL_16890) and KMAKEL_10790 | -
Succinic dehydrogenase | Succinate + Ubiquinone-6 → Fumarate + Ubiquinol-6 | cytosol | 1.3.5.1 | KMAKEL_05360 or KMAKEL_16890 | -
succinate dehydrogenase (menaquinol 7:0 proton) | Fumarate [cytosol] + mql7 [extracellular space] ⇌ Succinate [cytosol] + Menaquinone 7 [extracellular space] | several | 1.3.5.1 | (KMAKEL_05360 or KMAKEL_16890) and KMAKEL_10790 | -
succinate dehydrogenase (methylmenaquinol 7: 0proton) | Fumarate [cytosol] + methymenaquinol 7 [extracellular space] → Succinate [cytosol] + methylmenaquinone 7 [extracellular space] | several | 1.3.5.1 | (KMAKEL_05360 or KMAKEL_16890) and KMAKEL_10790 | -
Itaconate:CoA ligase (ADP-forming) | H+ + ATP + CoA + Itaconate ⇌ Phosphate + ADP + Itaconyl-CoA | cytosol | 6.2.1.5 | - | -

Genes: KMAKEL_16150, KMAKEL_18010, KMAKEL_05965, KMAKEL_11535, KMAKEL_05360, KMAKEL_16890, KMAKEL_10790

Subsystem: TCA cycle I (prokaryotic)